Inositol phosphate metabolism in Salmonella enterica subsp enterica serovar Enteritidis str CDC 2010K 1575
Subsystem of AGORA2 Salmonella enterica subsp enterica serovar Enteritidis str CDC 2010K 1575, a genome-scale metabolic model of Salmonella enterica subsp enterica serovar Enteritidis str CDC 2010K 1575, version 2.01. It holds 3 reactions and 1 gene.

1. Myo-Inositol 1-Phosphatase (MI1PP), EC 3.1.3.25
   H2O + 1D-myo-inositol 1-phosphate(2-) -> myo-inositol + phosphate  (cytosol)
   Genes: SEEE1575_RS31665

2. Myo-Inositol 3-Phosphatase (MI3PP), EC 3.1.3.25
   H2O + 1D-myo-inositol 3-phosphate(2-) -> myo-inositol + phosphate  (cytosol)
   Genes: SEEE1575_RS31665

3. Myo-Inositol 4-Phosphatase (MI4PP), EC 3.1.3.25
   H2O + 1D-myo-inositol 4-phosphate(2-) -> myo-inositol + phosphate  (cytosol)
   Genes: SEEE1575_RS31665